AGORA2 Salmonella enterica subsp enterica serovar Typhimurium str D23580: Nucleotide sugar metabolism
Organism: Salmonella enterica subsp enterica serovar Typhimurium str D23580
6 reactions and 15 genes.

1. GTP:alpha-D-glucose-1-phosphate guanylyltransferase (AGPGT)
   D-Glucose 1-phosphate + GTP + H+ -> GDP-glucose + Diphosphate  (cytosol)
   Genes: WP_000011576.1 or STMMW_RS05100

2. CDP-3,6-dideoxy-D-glucose 2-epimerase (DDOGE)
   CDP-3,6-dideoxy-D-glucose <-> CDP-3,6-dideoxy-D-mannose  (cytosol)
   Genes: STMMW_RS20190 or WP_000866685.1

3. ADP:glucose-1-phosphate adenylyltransferase (G1PAT)
   ADP + D-Glucose 1-phosphate + H+ <-> ADP alpha-D-glucoside(2-) + phosphate  (cytosol)
   Genes: WP_001092263.1

4. Glucose-1-Phosphate Thymidylyltransferase (G1PTT), EC 2.7.7.24
   dTTP + D-Glucose 1-phosphate + H+ -> dTDP-glucose(2-) + Diphosphate  (cytosol)
   Genes: WP_000676080.1 or STMMW_RS10965 or STMMW_RS20205 or WP_000857529.1

5. DTDPglucose 4, 6-Dehydratase (TDPGDH), EC 4.2.1.46
   dTDP-glucose(2-) -> dTDP-4-dehydro-6-deoxy-alpha-D-glucose(2-) + H2O  (cytosol)
   Genes: STMMW_RS10975 or WP_000822145.1 or WP_000697840.1 or STMMW_RS20200

6. ATP:D-ribose-5-phosphate 1-phosphotransferase (R5PPT)
   ATP + alpha-D-Ribose 5-phosphate <-> ADP + H+ + D-Ribose 1,5-bisphosphate  (cytosol)
   Genes: STMMW_RS08995 or WP_000068097.1

Genes: WP_000011576.1, STMMW_RS05100, STMMW_RS20190, WP_000866685.1, WP_001092263.1, WP_000676080.1, STMMW_RS10965, STMMW_RS20205, WP_000857529.1, STMMW_RS08995, WP_000068097.1, STMMW_RS10975, WP_000822145.1, WP_000697840.1, STMMW_RS20200